One subsystem of AGORA2 Blautia nov ERR2221410, a genome-scale metabolic model of Blautia nov ERR2221410, version 2.01: 8 reactions and 6 genes.

reaction | equation | compartment | EC | gene rule | PMID
Erythrose 4-phosphate dehydrogenase | D-Erythrose 4-phosphate + H2O + NAD+ <=> 4-Phospho-D-erythronate + 2 H+ + NADH | cytosol | 1.2.1.72 | ERR2221410.contigs.RAST.CDS.3281 | -
Pyridoxine biosynthesis glutamine amidotransferase | Glyceraldehyde 3-phosphate + L-glutamine + D-ribulose 5-phosphate(2-) => L-glutamate + 3 H2O + H+ + phosphate + Pyridoxal 5-phosphate | cytosol | 2.4.2.- | - | -
O-Phospho-4-hydroxy-L-threonine:2-oxoglutarate aminotransferase | L-glutamate + 2-Oxo-3-hydroxy-4-phosphobutanoate <=> 2-Oxoglutarate + O-Phospho-4-hydroxy-L-threonine | cytosol | 2.6.1.52 | ERR2221410.contigs.RAST.CDS.774 | -
4-Hydroxy-L-threonine synthase | H2O + O-Phospho-4-hydroxy-L-threonine => 4-Hydroxy-L-threonine + phosphate | cytosol | 4.2.3.1 | ERR2221410.contigs.RAST.CDS.1879 | -
NAD-dependent threonine 4-phosphate dehydrogenase | NAD+ + O-Phospho-4-hydroxy-L-threonine <=> 2-Amino-3-oxo-4-phosphonooxybutyrate + H+ + NADH | cytosol | 1.1.1.262 | ERR2221410.contigs.RAST.CDS.3151 | -
Pyridoxamine Kinase | ATP + Pyridoxamine => ADP + H+ + Pyridoxamine 5-phosphate | cytosol | 2.7.1.35 | ERR2221410.contigs.RAST.CDS.118 or ERR2221410.contigs.RAST.CDS.1631 | -
Pyridoxal Kinase | ATP + Pyridoxal => ADP + H+ + Pyridoxal 5-phosphate | cytosol | 2.7.1.35 | ERR2221410.contigs.RAST.CDS.1631 or ERR2221410.contigs.RAST.CDS.118 | -
Pyridoxine Kinase | ATP + Pyridoxine => ADP + H+ + Pyridoxine 5-phosphate | cytosol | 2.7.1.35 | ERR2221410.contigs.RAST.CDS.118 or ERR2221410.contigs.RAST.CDS.1631 | -

Subsystem: Vitamin B6 metabolism